# Peroxisome - Dehalococcoides mccartyi CBDB1
KEGG pathway deh04146
Organism: Dehalococcoides mccartyi CBDB1 (Prokaryotes > Bacteria > Chloroflexota > Dehalococcoides)
The steps and any description are KEGG's general ones. This genome's genes are matched to them by orthology.
Class: Cellular Processes > Transport and catabolism

## Genes
- cbdbA1006: acyl-CoA synthetase (AMP-forming) / AMP-acid ligase [K01897; EC 6.2.1.3]
- cbdbA901: acyl-CoA synthetase (AMP-forming) / AMP-acid ligase [K01897; EC 6.2.1.3]
- sodA (cbdbA912): superoxide dismutase [K04564; EC 1.15.1.1]
